45979.5 (emmamglass/ProbioticsAndWomensHealth): D-Glutamine and D-glutamate metabolism
Organism: Nocardia pseudobrasiliensis
4 reactions and 7 genes.
The model file names no subsystems; reactions are grouped by the subsystem or pathway that their identifiers have in BiGG, VMH, KEGG or MetaCyc, so a group may be only a fragment of its pathway.
Gene identifiers with a prefix, such as ntp:CRH09_36355, appear to be sequence matches in KEGG and can belong to other species.

- L-Glutamate ⇌ D-Glutamate in the cytosol. Glutamate Racemase (EC 5.1.1.3), encoded by ntp:CRH09_36355.
- UDP-N-acetylmuramoyl-L-alanine + ATP + D-Glutamate → UDP-N-acetylmuramoyl-L-alanyl-D-glutamate + ADP + Phosphate + H+ in the cytosol. UDP-N-acetylmuramoyl-L-alanine:D-glutamate ligase(ADP-forming) (EC 6.3.2.9), encoded by ntp:CRH09_12665.
- D-Glutamine + H2O → NH3 + D-Glutamate in the cytosol. D-Glutamine amidohydrolase (EC 3.5.1.2, 3.5.1.35, 3.5.1.38), encoded by brc:BCCGELA001_16365 or ntp:CRH09_14900.
- UDP-MurNAc + ATP + L-Alanine → UDP-N-acetylmuramoyl-L-alanine + ADP + Phosphate + H+ in the cytosol. UDP-N-acetylmuramate:L-alanine ligase (ADP-forming) (EC 6.3.2.8), encoded by kfv:AS188_08995 or ntp:CRH09_12680 or ndk:I601_2734.

Genes: ntp:CRH09_36355, brc:BCCGELA001_16365, ntp:CRH09_14900, kfv:AS188_08995, ntp:CRH09_12680, ndk:I601_2734, ntp:CRH09_12665